One subsystem of Path2Models BMID000000142354, a genome-scale metabolic model of Bacillus thuringiensis Bt407: 4 reactions and 4 genes.
The model assigns no subsystems; reactions are grouped by the KEGG pathway of their KEGG reaction, so a group may be only a fragment of its pathway. Arrows are two-way because the pipeline did not curate directions.

reaction | equation | compartment | EC | gene rule | PMID
dTDP-6-deoxy-L-talose:NADP+ 4-oxidoreductase | H(+) + dTDP-4-dehydro-6-deoxy-L-mannose(2-) + NADPH <=> NADP(+) + dTDP-6-deoxy-beta-L-mannose | intracellular | 1.1.1.133, 1.1.1.134 | BTB_c12680 | -
dTDP-4-dehydro-6-deoxy-D-glucose 3,5-epimerase | dTDP-4-dehydro-6-deoxy-L-mannose(2-) <=> dTDP-4-dehydro-6-deoxy-alpha-D-glucose | intracellular | 5.1.3.13 | BTB_c12660 | -
dTDPglucose 4,6-hydro-lyase | H2O + dTDP-4-dehydro-6-deoxy-alpha-D-glucose <=> dTDP-alpha-D-glucose | intracellular | 4.2.1.46 | BTB_c12670 | -
dTTP:alpha-D-glucose-1-phosphate thymidylyltransferase | H(+) + diphosphate(3-) + dTDP-alpha-D-glucose <=> H(+) + dTTP(3-) + alpha-D-glucose 1-phosphate(2-) | intracellular | 2.7.7.24, 2.7.7.33 | BTB_c12650 | -

Subsystem: Polyketide sugar unit biosynthesis